Glycolysis / Gluconeogenesis in Klebsiella pneumoniae subsp. pneumoniae MGH 78578
Subsystem of model (Naufal-Alif28/KPN_GENRE), a genome-scale metabolic model of Klebsiella pneumoniae subsp. pneumoniae MGH 78578. It holds 9 reactions and 16 genes.
The model file names no subsystems; reactions are grouped by the subsystem or pathway that their identifiers have in BiGG, VMH, KEGG or MetaCyc, so a group may be only a fragment of its pathway.

1. Glucose-6-phosphate isomerase (PGI), EC 5.3.1.9
   D-Glucose 6-phosphate ⇌ D-Fructose 6-phosphate  (cytosol)
   Genes: pgi [KPN_04413]

2. Fructose 6-phosphate aldolase (F6PA), EC 4.1.2
   D-Fructose 6-phosphate → Dihydroxyacetone + Glyceraldehyde 3-phosphate  (cytosol)
   Genes: talC [KPN_04242]

3. Glyceraldehyde-3-phosphate dehydrogenase (GAPD), EC 1.2.1.12, 1.2.1.59
   Glyceraldehyde 3-phosphate + NAD+ + Phosphate → 3-Phospho-D-glyceroyl phosphate + H+ + NADH  (cytosol)
   Genes: gapA [KPN_01197]

4. Phosphoglycerate kinase (PGK), EC 2.7.2.3
   3-Phospho-D-glyceroyl phosphate + ADP C10H12N5O10P2 → 3-Phospho-D-glycerate + ATP C10H12N5O13P3  (cytosol)
   Genes: pgk [KPN_03355]

5. Phosphoglycerate mutase (PGM), EC 5.4.2.1, 5.4.2.11, 5.4.2.12
   3-Phospho-D-glycerate → D-Glycerate 2-phosphate  (cytosol)
   Genes: gpmA [KPN_00768] or gpmB [KPN_04850] or yibO [KPN_03956]

6. Enolase (ENO), EC 4.2.1.11
   D-Glycerate 2-phosphate → H2O + Phosphoenolpyruvate  (cytosol)
   Genes: eno [KPN_03123]

7. Pyruvate kinase (PYK), EC 2.7.1.40
   ADP C10H12N5O10P2 + H+ + Phosphoenolpyruvate → ATP C10H12N5O13P3 + Pyruvate  (cytosol)
   Genes: pykA [KPN_02369] or fabF [KPN_01093] or pykF [KPN_02133]

8. Pyruvate dehydrogenase (PDH), EC 1.8.1.4, 1.2.1.51, 1.2.4.1, 2.3.1.12
   CoA + NAD+ + Pyruvate → Acetyl-CoA + CO2 + NADH  (cytosol)
   Genes: lpdA [KPN_00120] and aceE [KPN_00118] and aceF [KPN_00119]

9. Triose-phosphate isomerase (TPI), EC 5.3.1.1
   Dihydroxyacetone phosphate → Glyceraldehyde 3-phosphate  (cytosol)
   Genes: tpiA [KPN_04005] or KPN_01120

Genes: eno, talC, gapA, lpdA, aceE, aceF, pgi, pgk, gpmA, gpmB, yibO, pykA, fabF, pykF, tpiA, KPN_01120